sterculate biosynthesis in an organism or community that the file does not name
Subsystem of C_symbiosum (DriesClose/Validation-PaRMMoSaHN), a genome-scale metabolic model of an organism or community that the file does not name. It holds 5 reactions and 1 gene.

- S-Adenosyl-L-methionine + Phospholipid olefinic fatty acid -> H+ + S-Adenosyl-homocysteine + Phospholipid cyclopropane fatty acid in the cytosol. S-Adenosyl-L-methionine:unsaturated-phospholipid methyltransferase (cyclizing) (EC 2.1.1.79), encoded by NOEMGP_10970. KEGG R03411; MetaNetX MNXR108154.
- 2 S-Adenosyl-L-methionine + phosphatidylethanolamine dihexadec-9enoyl -> 3 H+ + 2 S-Adenosyl-homocysteine + cyclopropane phosphatidylethanolamine dihexadec-9,10-cyclo-anoyl in the cytosol. cyclopropane fatty acid synthase (Phosphatidylethanolamine, n-C16:0) (EC 2.1.1.79), encoded by NOEMGP_10970.
- 2 S-Adenosyl-L-methionine + Phosphatidylglycerol dihexadec-9-enoyl -> 2 H+ + 2 S-Adenosyl-homocysteine + cyclopropane phosphatidylglycerol dihexadec-9,10-cyclo-anoyl in the cytosol. cyclopropane fatty acid synthase (Phosphatidylglycerol, n-C16:0) (EC 2.1.1.79), encoded by NOEMGP_10970.
- 2 S-Adenosyl-L-methionine + phosphatidylethanolamine dioctadec-11-enoyl -> 3 H+ + 2 S-Adenosyl-homocysteine + cyclopropane phosphatidylethanolamine dioctadec-11,12-cyclo-anoyl in the cytosol. cyclopropane fatty acid synthase (Phosphatidylethanolamine, n-C18:0) (EC 2.1.1.79), encoded by NOEMGP_10970.
- 2 S-Adenosyl-L-methionine + Phosphatidylglycerol dioctadec-11-enoyl -> 2 H+ + 2 S-Adenosyl-homocysteine + cyclopropane phosphatidylglycerol dioctadec-11,12-cyclo-anoyl in the cytosol. cyclopropane fatty acid synthase (Phosphatidylglycerol, n-C18:0) (EC 2.1.1.79), encoded by NOEMGP_10970.